AGORA2 Pseudomonas sp HPB0071: CoA synthesis
Organism: Pseudomonas sp HPB0071
12 reactions and 9 genes.
Reactions are grouped by the subsystem they have in other AGORA2 strains.

- 3-methyl-2-oxobutanoate + H2O + 5,10-Methylenetetrahydrofolate => 2-Dehydropantoate + 5,6,7,8-Tetrahydrofolate in the cytoplasm. 3-methyl-2-oxobutanoate hydroxymethyltransferase (EC 2.1.2.11), encoded by HMPREF1487_RS11525.
- 2-Dehydropantoate + H+ + NADPH <=> NADP+ + (R)-Pantoate in the cytoplasm. 2 dehydropantoate 2 reductase (EC 1.1.1.169), encoded by HMPREF1487_RS03950.
- beta-alanine + ATP + (R)-Pantoate => AMP + H+ + (R)-Pantothenate + Diphosphate in the cytoplasm. pantothenate synthase (EC 6.3.2.1), encoded by HMPREF1487_RS11520.
- ATP + (R)-Pantothenate => D-4-Phosphopantothenate + ADP + H+ in the cytoplasm. Pantothenate Kinase (EC 2.7.1.33), encoded by HMPREF1487_RS04920.
- D-4-Phosphopantothenate + ATP + L-cysteine => N-((R)-4-Phosphopantothenoyl)-L-cysteine + AMP + H+ + Diphosphate in the cytoplasm. Phosphopantothenate-Cysteine Ligase (EC 6.3.2.-, 6.3.2.5), encoded by HMPREF1487_RS09675.
- N-((R)-4-Phosphopantothenoyl)-L-cysteine + H+ => CO2 + Pantetheine 4-phosphate in the cytoplasm. Phosphopantothenoylcysteine Decarboxylase (EC 4.1.1.36), encoded by HMPREF1487_RS09675.
- ATP + H+ + Pantetheine 4-phosphate => Dephospho-CoA + Diphosphate in the cytoplasm. Phosphopantetheine Adenylyltransferase (Ec 2.7.7.3), encoded by HMPREF1487_RS12375.
- ATP + Dephospho-CoA => ADP + CoA + H+ in the cytoplasm. Dephospho Coenzyme A Kinase (EC 2.7.1.24), encoded by HMPREF1487_RS13450.
- ATP + pantetheine <=> ADP + H+ + Pantetheine 4-phosphate in the cytoplasm. ATP:Pantothenate 4-Phosphotransferase (EC 2.7.1.33), encoded by HMPREF1487_RS04920.
- D-4-Phosphopantothenate + CTP + L-cysteine => N-((R)-4-Phosphopantothenoyl)-L-cysteine + CMP + H+ + Diphosphate in the cytoplasm. (R)-4-Phosphopantothenate:L-Cysteine Ligase Ec:6.3.2.5, encoded by HMPREF1487_RS09675.
- apoprotein + CoA => acyl carrier protein + H+ + adenosine 3,5-bismonophosphate(4-) in the cytoplasm. acyl-carrier protein synthase (EC 2.7.8.7), encoded by HMPREF1487_RS01130.
- acyl carrier protein + H2O => apoprotein + H+ + Pantetheine 4-phosphate in the cytoplasm. [acyl-carrier-protein] phosphodiesterase (EC 3.1.4.14), encoded by HMPREF1487_RS05395.